# Phosphatidylcholine Biosynthesis PC(18:2(9Z,12Z)/22:4(7Z,10Z,13Z,16Z)) (SMP0070201, PW071217)

Organism: Mus musculus
Category: Metabolite Pathway / Metabolic

## Description
Phosphatidylcholines (PC) are a class of phospholipids that incorporate a phosphocholine headgroup into a diacylglycerol backbone. They are the most abundant phospholipid in eukaryotic cell membranes and has both structural and signalling roles. In eukaryotes, there exist two phosphatidylcholine biosynthesis pathways: the Kennedy pathway and the methylation pathway. The Kennedy pathway begins with the direct phosphorylation of free choline into phosphocholine followed by conversion into CDP-choline and subsequently phosphatidylcholine. It is the major synthesis route in animals. The methylation pathway involves the 3 successive methylations of phosphatidylethanolamine to form phosphatidylcholine. The first reaction of the Kennedy pathway involves the cytosol-localized enzyme choline/ethanolamine kinase catalyzing the conversion of choline into phosphocholine. Second, choline-phosphate cytidylyltransferase, localized to the endoplasmic reticulum membrane, catalyzes the conversion of phosphocholine to CDP-choline. Last, choline/ethanolaminephosphotransferase catalyzes phosphatidylcholine biosynthesis from CDP-choline. It requires either magnesium or manganese ions as cofactors. A parallel Kennedy pathway forms phosphatidylethanolamine from ethanolamine - the only difference being a different enzyme, ethanolamine-phosphate cytidylyltransferase, catalyzing the second step. Phosphatidylethanolamine is also synthesized from phosphatidylserine in the mitochondrial membrane by phosphatidylserine decarboxylase. Phosphatidylethanolamine funnels into the methylation pathway in which phosphatidylethanolamine N-methyltransferase (PEMT) then catalyzes three sequential N-methylation steps to convert phosphatidylethanolamine to phosphatidylcholine. PEMT uses S-adenosyl-L-methionine as a methyl donor.

## Proteins
Choline-phosphate cytidylyltransferase A (Pcyt1a, P49586); Ethanolamine-phosphate cytidylyltransferase (Pcyt2, Q922E4); Choline kinase alpha (Chka, O54804); Choline/ethanolaminephosphotransferase 1 (Cept1, Q8BGS7); Phosphatidylethanolamine N-methyltransferase (Pemt, Q61907); Phosphatidylserine decarboxylase proenzyme, mitochondrial (Pisd, Q8BSF4)

## Metabolites
Adenosine diphosphate; Adenosine triphosphate; CDP-Choline; CDP-Ethanolamine; Carbon dioxide; Choline; Cytidine monophosphate; Cytidine triphosphate; DG(18:2(9Z,12Z)/22:4(7Z,10Z,13Z,16Z)/0:0); Ethanolamine; Hydrogen Ion; O-Phosphoethanolamine; PC(18:2(9Z,12Z)/22:4(7Z,10Z,13Z,16Z)); PE(18:2(9Z,12Z)/22:4(7Z,10Z,13Z,16Z)); PE-NMe(18:2(9Z,12Z)/22:4(7Z,10Z,13Z,16Z)); PE-NMe2(18:2(9Z,12Z)/22:4(7Z,10Z,13Z,16Z)); PS(18:2(9Z,12Z)/22:4(7Z,10Z,13Z,16Z)); Phosphorylcholine; Pyrophosphate; S-Adenosylhomocysteine; S-Adenosylmethionine

## Reactions and transport
1. PS(18:2(9Z,12Z)/22:4(7Z,10Z,13Z,16Z)) => PE(18:2(9Z,12Z)/22:4(7Z,10Z,13Z,16Z)) + Carbon dioxide; catalysed by Phosphatidylserine decarboxylase proenzyme, mitochondrial (Pisd)
2. Transport: PE(18:2(9Z,12Z)/22:4(7Z,10Z,13Z,16Z)) [Endoplasmic Reticulum Membrane] => PE(18:2(9Z,12Z)/22:4(7Z,10Z,13Z,16Z)) [Mitochondrial membrane]
3. Transport: PE(18:2(9Z,12Z)/22:4(7Z,10Z,13Z,16Z)) [Mitochondrial Inner Membrane] => PE(18:2(9Z,12Z)/22:4(7Z,10Z,13Z,16Z)) [Mitochondrial membrane]
4. PE(18:2(9Z,12Z)/22:4(7Z,10Z,13Z,16Z)) + S-Adenosylmethionine => S-Adenosylhomocysteine + PE-NMe(18:2(9Z,12Z)/22:4(7Z,10Z,13Z,16Z)); catalysed by Phosphatidylethanolamine N-methyltransferase (Pemt)
5. PE-NMe(18:2(9Z,12Z)/22:4(7Z,10Z,13Z,16Z)) + S-Adenosylmethionine => S-Adenosylhomocysteine + PE-NMe2(18:2(9Z,12Z)/22:4(7Z,10Z,13Z,16Z)); catalysed by Phosphatidylethanolamine N-methyltransferase (Pemt); EC 2.1.1.71
6. PE-NMe2(18:2(9Z,12Z)/22:4(7Z,10Z,13Z,16Z)) + S-Adenosylmethionine => PC(18:2(9Z,12Z)/22:4(7Z,10Z,13Z,16Z)) + S-Adenosylhomocysteine; catalysed by Phosphatidylethanolamine N-methyltransferase (Pemt); EC 2.1.1.71
7. Transport: PC(18:2(9Z,12Z)/22:4(7Z,10Z,13Z,16Z)) [Endoplasmic Reticulum Membrane] => PC(18:2(9Z,12Z)/22:4(7Z,10Z,13Z,16Z)) [Mitochondrial membrane]
8. Ethanolamine + Adenosine triphosphate => Adenosine diphosphate + Hydrogen Ion + O-Phosphoethanolamine; catalysed by Choline kinase alpha (Chka); EC 2.7.1.82
9. Cytidine triphosphate + O-Phosphoethanolamine => CDP-Ethanolamine + Pyrophosphate; catalysed by Ethanolamine-phosphate cytidylyltransferase (Pcyt2); EC 2.7.7.14
10. CDP-Ethanolamine + DG(18:2(9Z,12Z)/22:4(7Z,10Z,13Z,16Z)/0:0) => Cytidine monophosphate + PE(18:2(9Z,12Z)/22:4(7Z,10Z,13Z,16Z)); catalysed by Choline/ethanolaminephosphotransferase 1 (Cept1)
11. Choline + Adenosine triphosphate => Adenosine diphosphate + Phosphorylcholine; catalysed by Choline kinase alpha (Chka)
12. Cytidine triphosphate + Phosphorylcholine => CDP-Choline + Pyrophosphate; catalysed by Choline-phosphate cytidylyltransferase A (Pcyt1a); EC 2.7.7.15
13. CDP-Choline + DG(18:2(9Z,12Z)/22:4(7Z,10Z,13Z,16Z)/0:0) => Cytidine monophosphate + PC(18:2(9Z,12Z)/22:4(7Z,10Z,13Z,16Z)) + Hydrogen Ion; catalysed by Choline/ethanolaminephosphotransferase 1 (Cept1)

## References
PMID 15489334, PMID 21183079, PMID 19468303, PMID 15161093, PMID 12693553